# Biosynthesis of various antibiotics - Burkholderia pseudomallei 1106a
KEGG pathway bpl00998
Organism: Burkholderia pseudomallei 1106a (Prokaryotes > Bacteria > Betaproteobacteria > Burkholderia)
Derived from the reference map by orthology, which does not show that the pathway is active here.
Only part of this genome's gene assignments is listed here.
Class: Metabolism > Biosynthesis of other secondary metabolites

Reactions
  Anthraniloyl-CoA => 2-Methylquinolin-4-ol. Anthraniloyl-CoA + 2 Malonyl-CoA <=> 2-Methylquinolin-4-ol + 3 CO2 + 3 CoA (R12049, EC 2.3.1.-). Catalysed by acyl carrier protein: acpP (BURPS1106A_2850), BURPS1106A_3958.
  3-Phosphonopyruvate => Phosphonoacetaldehyde. 3-Phosphonopyruvate <=> Phosphonoacetaldehyde + CO2 (R04053, EC 4.1.1.82). Catalysed by phosphonopyruvate decarboxylase: ppd (BURPS1106A_A0817).
